One subsystem of AGORA2 Salmonella enterica subsp enterica serovar Enteritidis str 596866 22, a genome-scale metabolic model of Salmonella enterica subsp enterica serovar Enteritidis str 596866 22, version 2.01: 189 reactions and 26 genes (part 1 of 2).

reaction | equation | compartment | EC | gene rule | PMID
14-methyl-hexa-decanoyl-ACP[acyl-carrier-protein] transferase | 14-methyl-hexa-decanoyl-ACP + Coenzyme A <-> acyl carrier protein + fa12coa,Anteiso-C17:0 CoA Anteisoheptadecanoyl-CoA | cytosol | 2.3.1.180 | SEEE6622_RS32585 | -
2-methylbutanoyl-CoA[acyl-carrier-protein] transferase | 2-methylbutanoyl-CoA(4-) + acyl carrier protein <-> 2-methylbutanoyl-ACP,2-methylbutyryl-ACP + Coenzyme A | cytosol | 2.3.1.180 | SEEE6622_RS32585 | -
12-methyl-tetra-decanoyl-ACP[acyl-carrier-protein] transferase | 12-methyl-tetra-decanoyl-ACP + Coenzyme A <-> acyl carrier protein + fa4coa,Anteiso-C15:0 CoA Anteisopentadecanoyl-CoA | cytosol | 2.3.1.180 | SEEE6622_RS32585 | -
2-methylpropionyl-CoA[acyl-carrier-protein] transferase | acyl carrier protein + isobutyryl-CoA(4-) <-> 2-methylpropionyl-ACP,isobutyryl-ACP + Coenzyme A | cytosol | 2.3.1.180 | SEEE6622_RS32585 | -
14-methyl-pentadecanoyl-ACP[acyl-carrier-protein] transferase | 14-methyl-pentadecanoyl-ACP + Coenzyme A <-> acyl carrier protein + fa6coa,Iso-C16:0 CoA Isohexadecanoyl-CoA | cytosol | 2.3.1.180 | SEEE6622_RS32585 | -
15-methyl-hexa-decanoyl-ACP[acyl-carrier-protein] transferase | 15-methyl-hexa-decanoyl-ACP + Coenzyme A <-> acyl carrier protein + fa11coa, Iso-C17:0 CoA Isoheptadecanoyl-CoA | cytosol | 2.3.1.180 | SEEE6622_RS32585 | -
13-methyl-tetra-decanoyl-ACP[acyl-carrier-protein] transferase | 13-methyl-tetra-decanoyl-ACP + Coenzyme A <-> acyl carrier protein + fa3coa,Iso-C15:0 CoA Isopentadecanoyl-CoA | cytosol | 2.3.1.180 | SEEE6622_RS32585 | -
12-methyl-tridecanoyl-ACP[acyl-carrier-protein] transferase | 12-methyl-tridecanoyl-ACP + Coenzyme A <-> acyl carrier protein + fa1coa,Iso-C14:0 CoA Isotetradecanoyl-CoA | cytosol | 2.3.1.180 | SEEE6622_RS32585 | -
3-methylbutanoyl-CoA[acyl-carrier-protein] transferase | acyl carrier protein + Isovaleryl-CoA <-> 3-methylbutanoyl-ACP,isovaleryl-ACP + Coenzyme A | cytosol | 2.3.1.180 | SEEE6622_RS32585 | -
hexadecanoyl-ACP[acyl-carrier-protein] transferase | Coenzyme A + Palmitoyl-ACP (n-C16:0ACP) <-> acyl carrier protein + Palmitoyl-CoA (n-C16:0CoA) | cytosol | 2.3.1.180 | SEEE6622_RS32585 | -
stearyl-ACP[acyl-carrier-protein] transferase | Coenzyme A + Octadecanoyl-ACP (n-C18:0ACP) <-> acyl carrier protein + Stearoyl-CoA (n-C18:0CoA) | cytosol | 2.3.1.180 | SEEE6622_RS32585 | -
tetradecanoyl-ACP[acyl-carrier-protein] transferase | Coenzyme A + Myristoyl-ACP (n-C14:0ACP) <-> acyl carrier protein + Tetradecanoyl-CoA (n-C14:0CoA) | cytosol | 2.3.1.180 | SEEE6622_RS32585 | -
myristoyl-1-acylglycerol-3-phosphate O-acyltransferase | 1-tetradecanoyl-sn-glycerol 3-phosphate + Tetradecanoyl-CoA (n-C14:0CoA) -> Coenzyme A + 1,2-ditetradecanoyl-sn-glycerol 3-phosphate | cytosol | 2.3.1.51 | SEEE6622_RS29515 | -
CDP-diacylglycerol synthetase (n-C14:0) | CTP + proton + 1,2-ditetradecanoyl-sn-glycerol 3-phosphate -> CDP-1,2-ditetradecanoylglycerol + Diphosphate | cytosol | 2.7.7.41 | SEEE6622_RS36570 | -
CDP-Diacylglycerol pyrophostatase (n-C14:0) | CDP-1,2-ditetradecanoylglycerol + Water -> CMP + 2 proton + 1,2-ditetradecanoyl-sn-glycerol 3-phosphate | cytosol | 3.6.1.26 | SEEE6622_RS25140 | -
Phosphatidylglycerol synthase (n-C14:0) | CDP-1,2-ditetradecanoylglycerol + Glycerol 3-phosphate -> CMP + proton + Phosphatidylglycerophosphate (ditetradecanoyl, n-C14:0) | cytosol | 2.7.8.5 | SEEE6622_RS43300 | -
phosphatidylglycerol phosphate phosphatase (n-C14:0) | Water + Phosphatidylglycerophosphate (ditetradecanoyl, n-C14:0) -> Phosphatidylglycerol (ditetradecanoyl, n-C14:0) + hydrogenphosphate | cytosol | 3.1.3.27 | SEEE6622_RS25705 or SEEE6622_RS44550 | -
myristoyl-cardiolipin synthase | 2 Phosphatidylglycerol (ditetradecanoyl, n-C14:0) <-> cardiolipin (tetratetradecanoyl, n-C14:0) + Glycerol | cytosol | 2.7.8.- | SEEE6622_RS44405 or SEEE6622_RS35960 | -
palmitoyl-cardiolipin synthase | 2 Phosphatidylglycerol (dihexadecanoyl, n-C16:0) <-> cardiolipin (tetrahexadecanoyl, n-C16:0) + Glycerol | cytosol | 2.7.8.- | SEEE6622_RS44405 or SEEE6622_RS35960 | -
stearoyl-cardiolipin synthase | 2 Phosphatidylglycerol (dioctadecanoyl, n-C18:0) <-> cardiolipin (tetraoctadecanoyl, n-C18:0) + Glycerol | cytosol | 2.7.8.- | SEEE6622_RS44405 or SEEE6622_RS35960 | -
anteisopentadecanoyl-cardiolipin synthase | 2 Phosphatidylglycerol (12-methyl-tetradecanoyl, anteiso-C15) <-> cardiolipin (12-methyl-tetradecanoyl, anteiso-C15) + Glycerol | cytosol | 2.7.8.- | SEEE6622_RS35960 or SEEE6622_RS44405 | -
anteisoheptadecanoyl-cardiolipin synthase | 2 Phosphatidylglycerol (14-methyl-hexadecanoyl, anteiso-C17) <-> cardiolipin (14-methyl-hexadecanoyl, anteiso-C17) + Glycerol | cytosol | 2.7.8.- | SEEE6622_RS35960 or SEEE6622_RS44405 | -
isotetradecanoyl-cardiolipin synthase | 2 Phosphatidylglycerol (12-methyltridecanoyl, iso-C14) <-> cardiolipin (12-methyl-tridecanoyl, iso-C14) + Glycerol | cytosol | 2.7.8.- | SEEE6622_RS35960 or SEEE6622_RS44405 | -
isopentadecanoyl-cardiolipin synthase | 2 Phosphatidylglycerol (13-methyltetradecanoyl, iso-C15) <-> cardiolipin (13-methyl-tetradecanoyl, iso-C15) + Glycerol | cytosol | 2.7.8.- | SEEE6622_RS44405 or SEEE6622_RS35960 | -
isohexadecanoyl-cardiolipin synthase | 2 Phosphatidylglycerol (14-methylpentadecanoyl, iso-C16) <-> cardiolipin (14-methyl-pentadecanoyl, iso-C16) + Glycerol | cytosol | 2.7.8.- | SEEE6622_RS44405 or SEEE6622_RS35960 | -
isoheptadecanoyl-cardiolipin synthase | 2 Phosphatidylglycerol (15-methyl-hexadecanoyl, iso-C17) <-> cardiolipin (15-methyl-hexadecanoyl, iso-C17) + Glycerol | cytosol | 2.7.8.- | SEEE6622_RS44405 or SEEE6622_RS35960 | -
Glycerol dehydrogenase | Glycerol + Nicotinamide adenine dinucleotide -> glycerone + proton + Nicotinamide adenine dinucleotide - reduced | cytosol | 1.1.1.6 | SEEE6622_RS24910 or SEEE6622_RS40620 or SEEE6622_RS35110 | -
Glycerol Kinase | ATP + Glycerol -> ADP + Glycerol 3-phosphate + proton | cytosol | 2.7.1.30 | SEEE6622_RS25035 | -
glycerol-3-phosphate acyltransferase (C12:0) | Dodecanoyl-ACP (n-C12:0ACP) + Glycerol 3-phosphate -> 1-acyl-sn-glycerol 3-phosphate(2-) + acyl carrier protein | cytosol | 2.3.1.15 | SEEE6622_RS34060 or (SEEE6622_RS29350 and SEEE6622_RS32595) | -
1-tetradecanoyl-sn-glycerol 3-phosphate O-acyltransferase (n-C12:0) | 1-acyl-sn-glycerol 3-phosphate(2-) + Dodecanoyl-ACP (n-C12:0ACP) -> acyl carrier protein + 1,2-didodecanoyl-sn-glycerol 3-phosphate | cytosol | 2.3.1.51 | SEEE6622_RS29515 | -
CDP-diacylglycerol synthetase (n-C12:0) | CTP + proton + 1,2-didodecanoyl-sn-glycerol 3-phosphate -> CDP-1,2-didodecanoylglycerol + Diphosphate | cytosol | 2.7.7.41 | SEEE6622_RS36570 | -
CDP-Diacylglycerol pyrophostatase (n-C12:0) | CDP-1,2-didodecanoylglycerol + Water -> CMP + 2 proton + 1,2-didodecanoyl-sn-glycerol 3-phosphate | cytosol | 3.6.1.26 | SEEE6622_RS25140 | -
Phosphatidylglycerol synthase (n-C12:0) | CDP-1,2-didodecanoylglycerol + Glycerol 3-phosphate -> CMP + proton + Phosphatidylglycerophosphate (didodecanoyl, n-C12:0) | cytosol | 2.7.8.5 | SEEE6622_RS43300 | -
phosphatidylglycerol phosphate phosphatase (n-C14:0) | Water + Phosphatidylglycerophosphate (didodecanoyl, n-C12:0) -> Phosphatidylglycerol (didodecanoyl, n-C12:0) + hydrogenphosphate | cytosol | 3.1.3.27 | SEEE6622_RS25705 or SEEE6622_RS44550 | -
Phosphatidylserine syntase (n-C12:0) | CDP-1,2-didodecanoylglycerol + L-serine -> CMP + proton + phosphatidylserine (didodecanoyl, n-C12:0) | cytosol | 2.7.8.8 | SEEE6622_RS24785 | -
Phosphatidylserine decarboxylase (n-C12:0) | proton + phosphatidylserine (didodecanoyl, n-C12:0) -> Carbon dioxide + phosphatidylethanolamine (didodecanoyl, n-C12:0) | cytosol | 4.1.1.65 | SEEE6622_RS33530 | -
Lysophospholipase L1 (2-acylglycerophosphotidate, n-C12:0) | 1-acyl-sn-glycerol 3-phosphate(2-) + Water -> laurate + Glycerol 3-phosphate + proton | cytosol | 3.1.1.5 | SEEE6622_RS24230 | -
glycerol-3-phosphate acyltransferase (C14:0) | Glycerol 3-phosphate + Myristoyl-ACP (n-C14:0ACP) -> 1-tetradecanoyl-sn-glycerol 3-phosphate + acyl carrier protein | cytosol | 2.3.1.15 | SEEE6622_RS34060 or (SEEE6622_RS29350 and SEEE6622_RS32595) | -
1-tetradecanoyl-sn-glycerol 3-phosphate O-acyltransferase (n-C14:0) | 1-tetradecanoyl-sn-glycerol 3-phosphate + Myristoyl-ACP (n-C14:0ACP) -> acyl carrier protein + 1,2-ditetradecanoyl-sn-glycerol 3-phosphate | cytosol | 2.3.1.51 | SEEE6622_RS29515 | -
Lysophospholipase L1 (2-acylglycerophosphotidate, n-C14:0) | 1-tetradecanoyl-sn-glycerol 3-phosphate + Water -> Glycerol 3-phosphate + proton + tetradecanoate (n-C14:0) | cytosol | 3.1.1.5 | SEEE6622_RS24230 | -
glycerol-3-phosphate acyltransferase (C14:1) | Glycerol 3-phosphate + cis-tetradec-7-enoyl-[acyl-carrier protein] (n-C14:1) -> 1-tetradec-7-enoyl-sn-glycerol 3-phosphate + acyl carrier protein | cytosol | 2.3.1.15 | SEEE6622_RS34060 or (SEEE6622_RS29350 and SEEE6622_RS32595) | -
1-tetradec-7-enoyl-sn-glycerol 3-phosphate O-acyltransferase (n-C14:1) | 1-tetradec-7-enoyl-sn-glycerol 3-phosphate + cis-tetradec-7-enoyl-[acyl-carrier protein] (n-C14:1) -> acyl carrier protein + 1,2-ditetradec-7-enoyl-sn-glycerol 3-phosphate | cytosol | 2.3.1.51 | SEEE6622_RS29515 | -
CDP-diacylglycerol synthetase (n-C14:1) | CTP + proton + 1,2-ditetradec-7-enoyl-sn-glycerol 3-phosphate -> CDP-1,2-ditetradec-7-enoylglycerol + Diphosphate | cytosol | 2.7.7.41 | SEEE6622_RS36570 | -
CDP-Diacylglycerol pyrophostatase (n-C14:1) | CDP-1,2-ditetradec-7-enoylglycerol + Water -> CMP + 2 proton + 1,2-ditetradec-7-enoyl-sn-glycerol 3-phosphate | cytosol | 3.6.1.26 | SEEE6622_RS25140 | -
Phosphatidylglycerol synthase (n-C14:1) | CDP-1,2-ditetradec-7-enoylglycerol + Glycerol 3-phosphate -> CMP + proton + Phosphatidylglycerophosphate (ditetradec-7-enoyl, n-C14:1) | cytosol | 2.7.8.5 | SEEE6622_RS43300 | -
phosphatidylglycerol phosphate phosphatase (n-C14:1) | Water + Phosphatidylglycerophosphate (ditetradec-7-enoyl, n-C14:1) -> Phosphatidylglycerol (ditetradec-7-enoyl, n-C14:1) + hydrogenphosphate | cytosol | 3.1.3.27 | SEEE6622_RS25705 or SEEE6622_RS44550 | -
Phosphatidylserine syntase (n-C14:1) | CDP-1,2-ditetradec-7-enoylglycerol + L-serine -> CMP + proton + phosphatidylserine (ditetradec-7-enoyl, n-C14:1) | cytosol | 2.7.8.8 | SEEE6622_RS24785 | -
Phosphatidylserine decarboxylase (n-C14:1) | proton + phosphatidylserine (ditetradec-7-enoyl, n-C14:1) -> Carbon dioxide + phosphatidylethanolamine (ditetradec-7-enoyl, n-C14:1) | cytosol | 4.1.1.65 | SEEE6622_RS33530 | -
Lysophospholipase L1 (2-acylglycerophosphotidate, n-C14:1) | 1-tetradec-7-enoyl-sn-glycerol 3-phosphate + Water -> Glycerol 3-phosphate + proton + tetradecenoate (n-C14:1) | cytosol | 3.1.1.5 | SEEE6622_RS24230 | -
glycerol-3-phosphate acyltransferase (C16:0) | Glycerol 3-phosphate + Palmitoyl-ACP (n-C16:0ACP) -> 1-hexadecanoyl-sn-glycerol 3-phosphate + acyl carrier protein | cytosol | 2.3.1.15 | SEEE6622_RS34060 or (SEEE6622_RS29350 and SEEE6622_RS32595) | -
palmitoyl-1-acylglycerol-3-phosphate O-acyltransferase | 1-hexadecanoyl-sn-glycerol 3-phosphate + Palmitoyl-CoA (n-C16:0CoA) -> Coenzyme A + 1,2-dihexadecanoyl-sn-glycerol 3-phosphate | cytosol | 2.3.1.51 | SEEE6622_RS29515 | -
CDP-diacylglycerol synthetase (n-C16:0) | CTP + proton + 1,2-dihexadecanoyl-sn-glycerol 3-phosphate -> CDP-1,2-dihexadecanoylglycerol + Diphosphate | cytosol | 2.7.7.41 | SEEE6622_RS36570 | -
CDP-Diacylglycerol pyrophostatase (n-C16:0) | CDP-1,2-dihexadecanoylglycerol + Water -> CMP + 2 proton + 1,2-dihexadecanoyl-sn-glycerol 3-phosphate | cytosol | 3.6.1.26 | SEEE6622_RS25140 | -
Phosphatidylglycerol synthase (n-C16:0) | CDP-1,2-dihexadecanoylglycerol + Glycerol 3-phosphate -> CMP + proton + Phosphatidylglycerophosphate (dihexadecanoyl, n-C16:0) | cytosol | 2.7.8.5 | SEEE6622_RS43300 | -
phosphatidylglycerol phosphate phosphatase (n-C16:0) | Water + Phosphatidylglycerophosphate (dihexadecanoyl, n-C16:0) -> Phosphatidylglycerol (dihexadecanoyl, n-C16:0) + hydrogenphosphate | cytosol | 3.1.3.27 | SEEE6622_RS25705 or SEEE6622_RS44550 | -
Phosphatidylserine syntase (n-C16:0) | CDP-1,2-dihexadecanoylglycerol + L-serine -> CMP + proton + phosphatidylserine (dihexadecanoyl, n-C16:0) | cytosol | 2.7.8.8 | SEEE6622_RS24785 | -
Phosphatidylserine decarboxylase (n-C16:0) | proton + phosphatidylserine (dihexadecanoyl, n-C16:0) -> Carbon dioxide + phosphatidylethanolamine (dihexadecanoyl, n-C16:0) | cytosol | 4.1.1.65 | SEEE6622_RS33530 | -
1-hexadecanoyl-sn-glycerol 3-phosphate O-acyltransferase (n-C16:0) | 1-hexadecanoyl-sn-glycerol 3-phosphate + Palmitoyl-ACP (n-C16:0ACP) -> acyl carrier protein + 1,2-dihexadecanoyl-sn-glycerol 3-phosphate | cytosol | 2.3.1.51 | SEEE6622_RS29515 | -
Lysophospholipase L1 (2-acylglycerophosphotidate, n-C16:0) | 1-hexadecanoyl-sn-glycerol 3-phosphate + Water -> Glycerol 3-phosphate + proton + Hexadecanoate (n-C16:0) | cytosol | 3.1.1.5 | SEEE6622_RS24230 | -
glycerol-3-phosphate acyltransferase (C16:1) | Glycerol 3-phosphate + cis-hexadec-9-enoyl-[acyl-carrier protein] (n-C16:1) -> 1-hexadec-9-enoyl-sn-glycerol 3-phosphate + acyl carrier protein | cytosol | 2.3.1.15 | SEEE6622_RS34060 or (SEEE6622_RS29350 and SEEE6622_RS32595) | -
1-hexadec-7-enoyl-sn-glycerol 3-phosphate O-acyltransferase (n-C16:1) | 1-hexadec-9-enoyl-sn-glycerol 3-phosphate + cis-hexadec-9-enoyl-[acyl-carrier protein] (n-C16:1) -> acyl carrier protein + 1,2-dihexadec-9-enoyl-sn-glycerol 3-phosphate | cytosol | 2.3.1.51 | SEEE6622_RS29515 | -
CDP-diacylglycerol synthetase (n-C16:1) | CTP + proton + 1,2-dihexadec-9-enoyl-sn-glycerol 3-phosphate -> CDP-1,2-dihexadec-9-enoylglycerol + Diphosphate | cytosol | 2.7.7.41 | SEEE6622_RS36570 | -
CDP-Diacylglycerol pyrophostatase (n-C16:1) | CDP-1,2-dihexadec-9-enoylglycerol + Water -> CMP + 2 proton + 1,2-dihexadec-9-enoyl-sn-glycerol 3-phosphate | cytosol | 3.6.1.26 | SEEE6622_RS25140 | -
Phosphatidylglycerol synthase (n-C16:1) | CDP-1,2-dihexadec-9-enoylglycerol + Glycerol 3-phosphate -> CMP + proton + Phosphatidylglycerophosphate (dihexadec-9-enoyl, n-C16:1) | cytosol | 2.7.8.5 | SEEE6622_RS43300 | -
phosphatidylglycerol phosphate phosphatase (n-C16:1) | Water + Phosphatidylglycerophosphate (dihexadec-9-enoyl, n-C16:1) -> Phosphatidylglycerol (dihexadec-9-enoyl, n-C16:1) + hydrogenphosphate | cytosol | 3.1.3.27 | SEEE6622_RS25705 or SEEE6622_RS44550 | -
Phosphatidylserine syntase (n-C16:1) | CDP-1,2-dihexadec-9-enoylglycerol + L-serine -> CMP + proton + phosphatidylserine (dihexadec-9-enoyl, n-C16:1) | cytosol | 2.7.8.8 | SEEE6622_RS24785 | -
Phosphatidylserine decarboxylase (n-C16:1) | proton + phosphatidylserine (dihexadec-9-enoyl, n-C16:1) -> Carbon dioxide + phosphatidylethanolamine (dihexadec-9enoyl, n-C16:1) | cytosol | 4.1.1.65 | SEEE6622_RS33530 | -
Lysophospholipase L1 (2-acylglycerophosphotidate, n-C16:1) | 1-hexadec-9-enoyl-sn-glycerol 3-phosphate + Water -> Glycerol 3-phosphate + proton + Hexadecenoate (n-C16:1) | cytosol | 3.1.1.5 | SEEE6622_RS24230 | -
glycerol-3-phosphate acyltransferase (C18:0) | Glycerol 3-phosphate + Octadecanoyl-ACP (n-C18:0ACP) -> 1-octadecanoyl-sn-glycerol 3-phosphate + acyl carrier protein | cytosol | 2.3.1.15 | SEEE6622_RS34060 or (SEEE6622_RS32595 and SEEE6622_RS29350) | -
stearoyl-1-acylglycerol-3-phosphate O-acyltransferase | 1-octadecanoyl-sn-glycerol 3-phosphate + Stearoyl-CoA (n-C18:0CoA) -> Coenzyme A + 1,2-dioctadecanoyl-sn-glycerol 3-phosphate | cytosol | 2.3.1.51 | SEEE6622_RS29515 | -
CDP-diacylglycerol synthetase (n-C18:0) | CTP + proton + 1,2-dioctadecanoyl-sn-glycerol 3-phosphate -> CDP-1,2-dioctadecanoylglycerol + Diphosphate | cytosol | 2.7.7.41 | SEEE6622_RS36570 | -
CDP-Diacylglycerol pyrophostatase (n-C18:0) | CDP-1,2-dioctadecanoylglycerol + Water -> CMP + 2 proton + 1,2-dioctadecanoyl-sn-glycerol 3-phosphate | cytosol | 3.6.1.26 | SEEE6622_RS25140 | -
Phosphatidylglycerol synthase (n-C18:0) | CDP-1,2-dioctadecanoylglycerol + Glycerol 3-phosphate -> CMP + proton + Phosphatidylglycerophosphate (dioctadecanoyl, n-C18:0) | cytosol | 2.7.8.5 | SEEE6622_RS43300 | -
phosphatidylglycerol phosphate phosphatase (n-C18:0) | Water + Phosphatidylglycerophosphate (dioctadecanoyl, n-C18:0) -> Phosphatidylglycerol (dioctadecanoyl, n-C18:0) + hydrogenphosphate | cytosol | 3.1.3.27 | SEEE6622_RS25705 or SEEE6622_RS44550 | -
Phosphatidylserine syntase (n-C18:0) | CDP-1,2-dioctadecanoylglycerol + L-serine -> CMP + proton + phosphatidylserine (dioctadecanoyl, n-C18:0) | cytosol | 2.7.8.8 | SEEE6622_RS24785 | -
Phosphatidylserine decarboxylase (n-C18:0) | proton + phosphatidylserine (dioctadecanoyl, n-C18:0) -> Carbon dioxide + phosphatidylethanolamine (dioctadecanoyl, n-C18:0) | cytosol | 4.1.1.65 | SEEE6622_RS33530 | -
1-octadecanoyl-sn-glycerol 3-phosphate O-acyltransferase (n-C18:0) | 1-octadecanoyl-sn-glycerol 3-phosphate + Octadecanoyl-ACP (n-C18:0ACP) -> acyl carrier protein + 1,2-dioctadecanoyl-sn-glycerol 3-phosphate | cytosol | 2.3.1.51 | SEEE6622_RS29515 | -
Lysophospholipase L1 (2-acylglycerophosphotidate, n-C18:0) | 1-octadecanoyl-sn-glycerol 3-phosphate + Water -> Glycerol 3-phosphate + proton + octadecanoate (n-C18:0) | cytosol | 3.1.1.5 | SEEE6622_RS24230 | -
glycerol-3-phosphate acyltransferase (C18:1) | Glycerol 3-phosphate + cis-octadec-11-enoyl-[acyl-carrier protein] (n-C18:1) -> 1-octadec-11-enoyl-sn-glycerol 3-phosphate + acyl carrier protein | cytosol | 2.3.1.15 | SEEE6622_RS34060 or (SEEE6622_RS32595 and SEEE6622_RS29350) | -
1-octadec-7-enoyl-sn-glycerol 3-phosphate O-acyltransferase (n-C18:1) | 1-octadec-11-enoyl-sn-glycerol 3-phosphate + cis-octadec-11-enoyl-[acyl-carrier protein] (n-C18:1) -> acyl carrier protein + 1,2-dioctadec-11-enoyl-sn-glycerol 3-phosphate | cytosol | 2.3.1.51 | SEEE6622_RS29515 | -
CDP-diacylglycerol synthetase (n-C18:1) | CTP + proton + 1,2-dioctadec-11-enoyl-sn-glycerol 3-phosphate -> CDP-1,2-dioctadec-11-enoylglycerol + Diphosphate | cytosol | 2.7.7.41 | SEEE6622_RS36570 | -
CDP-Diacylglycerol pyrophostatase (n-C18:1) | CDP-1,2-dioctadec-11-enoylglycerol + Water -> CMP + 2 proton + 1,2-dioctadec-11-enoyl-sn-glycerol 3-phosphate | cytosol | 3.6.1.26 | SEEE6622_RS25140 | -
Phosphatidylglycerol synthase (n-C18:1) | CDP-1,2-dioctadec-11-enoylglycerol + Glycerol 3-phosphate -> CMP + proton + Phosphatidylglycerophosphate (dioctadec-11-enoyl, n-C18:1) | cytosol | 2.7.8.5 | SEEE6622_RS43300 | -
phosphatidylglycerol phosphate phosphatase (n-C18:1) | Water + Phosphatidylglycerophosphate (dioctadec-11-enoyl, n-C18:1) -> Phosphatidylglycerol (dioctadec-11-enoyl, n-C18:1) + hydrogenphosphate | cytosol | 3.1.3.27 | SEEE6622_RS25705 or SEEE6622_RS44550 | -
Phosphatidylserine syntase (n-C18:1) | CDP-1,2-dioctadec-11-enoylglycerol + L-serine -> CMP + proton + phosphatidylserine (dioctadec-11-enoyl, n-C18:1) | cytosol | 2.7.8.8 | SEEE6622_RS24785 | -
Phosphatidylserine decarboxylase (n-C18:1) | proton + phosphatidylserine (dioctadec-11-enoyl, n-C18:1) -> Carbon dioxide + phosphatidylethanolamine (dioctadec-11-enoyl, n-C18:1) | cytosol | 4.1.1.65 | SEEE6622_RS33530 | -
Lysophospholipase L1 (2-acylglycerophosphotidate, n-C18:1) | 1-octadec-11-enoyl-sn-glycerol 3-phosphate + Water -> Glycerol 3-phosphate + proton + octadecenoate (n-C18:1) | cytosol | 3.1.1.5 | SEEE6622_RS24230 | -
anteisopentadecanoyl-glycerol-3-phosphate O-acyltransferase | fa4coa,Anteiso-C15:0 CoA Anteisopentadecanoyl-CoA + Glycerol 3-phosphate + proton -> 1-anteisopentadecanoyl-sn-glycerol 3-phosphate (12-methyl-tetradecanoyl, anteiso-C15) + Coenzyme A | cytosol | 2.3.1.15 | SEEE6622_RS34060 or (SEEE6622_RS32595 and SEEE6622_RS29350) | -
anteisopentadecanoyl-1-acylglycerol-3-phosphate O-acyltransferase | 1-anteisopentadecanoyl-sn-glycerol 3-phosphate (12-methyl-tetradecanoyl, anteiso-C15) + fa4coa,Anteiso-C15:0 CoA Anteisopentadecanoyl-CoA -> Coenzyme A + proton + 1,2-dianteisopentadecanoyl-sn-glycerol 3-phosphate (12-methyl-tetradecanoyl, anteiso-C15) | cytosol | 2.3.1.51 | SEEE6622_RS29515 | -
anteisopentadecanoyl-phosphatidate cytidylyltransferase | CTP + proton + 1,2-dianteisopentadecanoyl-sn-glycerol 3-phosphate (12-methyl-tetradecanoyl, anteiso-C15) -> CDP-1,2-dianteisopentadecanoylglycerol (12-methyl-tetradecanoyl, anteiso-C15) + Diphosphate | cytosol | 2.7.7.41 | SEEE6622_RS36570 | -
anteisopentadecanoyl-CDPdiacylglycerolsn-glycerol-3-phosphate 3-phosphatidyltransferase | CDP-1,2-dianteisopentadecanoylglycerol (12-methyl-tetradecanoyl, anteiso-C15) + Glycerol 3-phosphate -> CMP + proton + Phosphatidylglycerophosphate (12-methyl-tetradecanoyl, anteiso-C15) | cytosol | 2.7.8.5 | SEEE6622_RS43300 | -
anteisopentadecanoyl-Phosphatidylglycerophosphate phosphohydrolase | Water + Phosphatidylglycerophosphate (12-methyl-tetradecanoyl, anteiso-C15) -> Phosphatidylglycerol (12-methyl-tetradecanoyl, anteiso-C15) + hydrogenphosphate | cytosol | 3.1.3.27 | SEEE6622_RS25705 or SEEE6622_RS44550 | -
anteisopentadecanoyl-CDPdiacylglycerol-serine O-phosphatidyltransferase | CDP-1,2-dianteisopentadecanoylglycerol (12-methyl-tetradecanoyl, anteiso-C15) + L-serine -> CMP + proton + Phosphatidylserine (12-methyl-tetradecanoyl, anteiso-C15) | cytosol | 2.7.8.8 | SEEE6622_RS24785 | -
anteisopentadecanoyl-phosphatidylserine decarboxylase | proton + Phosphatidylserine (12-methyl-tetradecanoyl, anteiso-C15) -> Carbon dioxide + Phosphatidylethanolamine (12-methyl-tetradecanoyl, anteiso-C15) | cytosol | 4.1.1.65 | SEEE6622_RS33530 | -
anteisoheptadecanoyl-glycerol-3-phosphate O-acyltransferase | fa12coa,Anteiso-C17:0 CoA Anteisoheptadecanoyl-CoA + Glycerol 3-phosphate -> 1-anteisoheptadecanoyl-sn-glycerol 3-phosphate (14-methyl-hexadecanoyl, anteiso-C17) + Coenzyme A | cytosol | 2.3.1.15 | SEEE6622_RS34060 or (SEEE6622_RS32595 and SEEE6622_RS29350) | -
anteisoheptadecanoyl-1-acylglycerol-3-phosphate O-acyltransferase | 1-anteisoheptadecanoyl-sn-glycerol 3-phosphate (14-methyl-hexadecanoyl, anteiso-C17) + fa12coa,Anteiso-C17:0 CoA Anteisoheptadecanoyl-CoA -> Coenzyme A + 1,2-dianteisoheptadecanoyl-sn-glycerol 3-phosphate (14-methyl-hexadecanoyl, anteiso-C17) | cytosol | 2.3.1.51 | SEEE6622_RS29515 | -
anteisoheptadecanoyl-phosphatidate cytidylyltransferase | CTP + proton + 1,2-dianteisoheptadecanoyl-sn-glycerol 3-phosphate (14-methyl-hexadecanoyl, anteiso-C17) -> CDP-1,2-dianteisoheptadecanoylglycerol (14-methyl-hexadecanoyl, anteiso-C17) + Diphosphate | cytosol | 2.7.7.41 | SEEE6622_RS36570 | -
anteisoheptadecanoyl-CDPdiacylglycerolsn-glycerol-3-phosphate 3-phosphatidyltransferase | CDP-1,2-dianteisoheptadecanoylglycerol (14-methyl-hexadecanoyl, anteiso-C17) + Glycerol 3-phosphate -> CMP + proton + Phosphatidylglycerophosphate (14-methyl-hexadecanoyl, anteiso-C17) | cytosol | 2.7.8.5 | SEEE6622_RS43300 | -

Subsystem: Glycerophospholipid metabolism